Biosynthesis of secondary metabolites - Streptococcus equi subsp. zooepidemicus ATCC 35246
KEGG pathway sezo01110
Organism: Streptococcus equi subsp. zooepidemicus ATCC 35246 (Prokaryotes > Bacteria > Bacilli > Streptococcus)
Projected from a reference pathway through KEGG orthologs, so not all of it need apply to this organism.
Class: Pathway map

Threonine biosynthesis, aspartate => homoserine => threonine (module M00018, complete in this genome)
1. L-Aspartate <=> 4-Phospho-L-aspartate. ATP + L-Aspartate <=> ADP + 4-Phospho-L-aspartate (R00480, EC 2.7.2.4). Catalysed by aspartate kinase: lysC (SeseC_02334).
2. 4-Phospho-L-aspartate <=> L-Aspartate 4-semialdehyde. L-Aspartate 4-semialdehyde + Orthophosphate + NADP+ <=> 4-Phospho-L-aspartate + NADPH + H+ (R02291, EC 1.2.1.11). Catalysed by aspartate-semialdehyde dehydrogenase: asd (SeseC_01244).
3. L-Aspartate 4-semialdehyde <=> L-Homoserine. L-Homoserine + NAD+ <=> L-Aspartate 4-semialdehyde + NADH + H+ (R01773, EC 1.1.1.3). Catalysed by homoserine dehydrogenase: SeseC_01400. Alternatively: L-Homoserine + NADP+ <=> L-Aspartate 4-semialdehyde + NADPH + H+ (R01775, EC 1.1.1.3). Catalysed by homoserine dehydrogenase: SeseC_01400.
4. L-Homoserine <=> O-Phospho-L-homoserine. ATP + L-Homoserine <=> ADP + O-Phospho-L-homoserine (R01771, EC 2.7.1.39). Catalysed by homoserine kinase: thrB (SeseC_01399).
5. O-Phospho-L-homoserine <=> L-Threonine. O-Phospho-L-homoserine + H2O <=> L-Threonine + Orthophosphate (R01466, EC 4.2.3.1). Catalysed by threonine synthase: thrC (SeseC_00056).

dTDP-L-Rha biosynthesis, Glc-1P => dTDP-L-Rha (module M00793, complete in this genome)
1. D-Glucose 1-phosphate <=> dTDP-glucose. dTTP + D-Glucose 1-phosphate <=> Diphosphate + dTDP-glucose (R02328, EC 2.7.7.24). Catalysed by glucose-1-phosphate thymidylyltransferase: rfbA (SeseC_01598).
2. dTDP-glucose <=> dTDP-4-oxo-6-deoxy-D-glucose. dTDP-glucose <=> dTDP-4-oxo-6-deoxy-D-glucose + H2O (R06513, EC 4.2.1.46). Catalysed by dTDP-glucose 4,6-dehydratase: rfbB (SeseC_01596).
3. dTDP-4-oxo-6-deoxy-D-glucose <=> dTDP-4-dehydro-beta-L-rhamnose (R06514, EC 5.1.3.13). Catalysed by dTDP-4-dehydrorhamnose 3,5-epimerase: rfbC (SeseC_01597).
4. dTDP-4-dehydro-beta-L-rhamnose <=> dTDP-L-rhamnose. dTDP-L-rhamnose + NADP+ <=> dTDP-4-dehydro-beta-L-rhamnose + NADPH + H+ (R02777, EC 1.1.1.133). Catalysed by dTDP-4-dehydrorhamnose reductase: rfbD (SeseC_01120).

C10-C20 isoprenoid biosynthesis, bacteria (module M00364, complete in this genome)
1. Dimethylallyl diphosphate + Isopentenyl diphosphate <=> Geranyl diphosphate. Dimethylallyl diphosphate + Isopentenyl diphosphate <=> Diphosphate + Geranyl diphosphate (R01658, EC 2.5.1.1). Catalysed by geranylgeranyl diphosphate synthase, type II: ggpS (SeseC_00747).
2. Geranyl diphosphate + Isopentenyl diphosphate <=> trans,trans-Farnesyl diphosphate. Geranyl diphosphate + Isopentenyl diphosphate <=> Diphosphate + trans,trans-Farnesyl diphosphate (R02003, EC 2.5.1.10). Catalysed by geranylgeranyl diphosphate synthase, type II: ggpS.
3. trans,trans-Farnesyl diphosphate + Isopentenyl diphosphate <=> Geranylgeranyl diphosphate. trans,trans-Farnesyl diphosphate + Isopentenyl diphosphate <=> Diphosphate + Geranylgeranyl diphosphate (R02061, EC 2.5.1.29). Catalysed by geranylgeranyl diphosphate synthase, type II: ggpS.

Cysteine biosynthesis, serine => cysteine (module M00021, complete in this genome)
1. L-Serine <=> O-Acetyl-L-serine. L-Serine + Acetyl-CoA <=> O-Acetyl-L-serine + CoA (R00586, EC 2.3.1.30). Catalysed by serine O-acetyltransferase: cysE (SeseC_02382).
2. O-Acetyl-L-serine + Hydrogen sulfide <=> L-Cysteine. O-Acetyl-L-serine + Hydrogen sulfide <=> L-Cysteine + Acetate (R00897, EC 2.5.1.47). Catalysed by cysteine synthase: cysK (SeseC_02074).

Shikimate pathway, phosphoenolpyruvate + erythrose-4P => chorismate (module M00022, partly present)
1. Phosphoenolpyruvate + D-Erythrose 4-phosphate <=> 2-Dehydro-3-deoxy-D-arabino-heptonate 7-phosphate. Phosphoenolpyruvate + D-Erythrose 4-phosphate + H2O <=> 2-Dehydro-3-deoxy-D-arabino-heptonate 7-phosphate + Orthophosphate (R01826, EC 2.5.1.54). Catalysed by 3-deoxy-7-phosphoheptulonate synthase: aroG (SeseC_02011).
2. 2-Dehydro-3-deoxy-D-arabino-heptonate 7-phosphate <=> 3-Dehydroquinate. 2-Dehydro-3-deoxy-D-arabino-heptonate 7-phosphate <=> 3-Dehydroquinate + Orthophosphate (R03083, EC 4.2.3.4). Catalysed by 3-dehydroquinate synthase: aroB (SeseC_02012).
3. 3-Dehydroquinate <=> 3-Dehydroshikimate. 3-Dehydroquinate <=> 3-Dehydroshikimate + H2O (R03084, EC 4.2.1.10). Catalysed by 3-dehydroquinate dehydratase I: aroD (SeseC_01149).
4. 3-Dehydroshikimate <=> Shikimate. Reaction R02413. No gene is listed for this step.
5. Shikimate <=> Shikimate 3-phosphate. ATP + Shikimate <=> ADP + Shikimate 3-phosphate (R02412, EC 2.7.1.71). Catalysed by shikimate kinase: SeseC_00858.
6. Shikimate 3-phosphate <=> 5-O-(1-Carboxyvinyl)-3-phosphoshikimate. Phosphoenolpyruvate + Shikimate 3-phosphate <=> Orthophosphate + 5-O-(1-Carboxyvinyl)-3-phosphoshikimate (R03460, EC 2.5.1.19). Catalysed by 3-phosphoshikimate 1-carboxyvinyltransferase: aroA (SeseC_00857).
7. 5-O-(1-Carboxyvinyl)-3-phosphoshikimate <=> Chorismate. 5-O-(1-Carboxyvinyl)-3-phosphoshikimate <=> Chorismate + Orthophosphate (R01714, EC 4.2.3.5). Catalysed by chorismate synthase: aroC (SeseC_01150).

C5 isoprenoid biosynthesis, mevalonate pathway (module M00095, partly present)
1. Acetyl-CoA <=> Acetoacetyl-CoA. 2 Acetyl-CoA <=> CoA + Acetoacetyl-CoA (R00238, EC 2.3.1.9). Catalysed by acetyl-CoA C-acetyltransferase: SeseC_01800, atoB (SeseC_01935).
2. Acetoacetyl-CoA + Acetyl-CoA <=> (S)-3-Hydroxy-3-methylglutaryl-CoA. (S)-3-Hydroxy-3-methylglutaryl-CoA + CoA <=> Acetyl-CoA + H2O + Acetoacetyl-CoA (R01978, EC 2.3.3.10). Catalysed by hydroxymethylglutaryl-CoA synthase: pksG (SeseC_01421).
3. (S)-3-Hydroxy-3-methylglutaryl-CoA <=> (R)-Mevalonate. Reaction R02082. No gene is listed for this step.
4. (R)-Mevalonate <=> (R)-5-Phosphomevalonate. ATP + (R)-Mevalonate <=> ADP + (R)-5-Phosphomevalonate (R02245, EC 2.7.1.36). Catalysed by mevalonate kinase: mvk (SeseC_01427).
5. (R)-5-Phosphomevalonate <=> (R)-5-Diphosphomevalonate. ATP + (R)-5-Phosphomevalonate <=> ADP + (R)-5-Diphosphomevalonate (R03245, EC 2.7.4.2). Catalysed by phosphomevalonate kinase: SeseC_01425.
6. (R)-5-Diphosphomevalonate <=> Isopentenyl diphosphate. ATP + (R)-5-Diphosphomevalonate <=> ADP + Orthophosphate + Isopentenyl diphosphate + CO2 (R01121, EC 4.1.1.33). Catalysed by diphosphomevalonate decarboxylase: mvaD (SeseC_01426).
7. Isopentenyl diphosphate <=> Dimethylallyl diphosphate (R01123, EC 5.3.3.2). Catalysed by isopentenyl-diphosphate Delta-isomerase: idi (SeseC_01423).

Trehalose biosynthesis, D-glucose-1P => trehalose (module M00565, partly present)
1. D-Glucose 1-phosphate <=> ADP-glucose. ATP + D-Glucose 1-phosphate <=> Diphosphate + ADP-glucose (R00948, EC 2.7.7.27). Catalysed by glucose-1-phosphate adenylyltransferase: glgC (SeseC_01059), glgC (SeseC_01060).
2. ADP-glucose <=> Amylose. ADP-glucose + Amylose <=> ADP + Amylose (R02421, EC 2.4.1.21). Catalysed by starch synthase: glgA (SeseC_01061).
3. Amylose <=> Starch (R02110, EC 2.4.1.18). Catalysed by 1,4-alpha-glucan branching enzyme: glgB (SeseC_01057).
4. Starch <=> Maltodextrin. Reaction R11261. No gene is listed for this step.
5. Maltodextrin <=> 1-alpha-D-[(1->4)-alpha-D-Glucosyl](n-1)-alpha-D-glucopyranoside. Reaction R01824. No gene is listed for this step.
6. 1-alpha-D-[(1->4)-alpha-D-Glucosyl](n-1)-alpha-D-glucopyranoside <=> alpha,alpha-Trehalose. Reaction R11256. No gene is listed for this step.

Ornithine-ammonia cycle (module M00978, partly present)
1. Ammonia <=> L-Glutamine. ATP + L-Glutamate + Ammonia <=> ADP + Orthophosphate + L-Glutamine (R00253, EC 6.3.1.2). Catalysed by glutamine synthetase: glnA (SeseC_00331).
2. L-Glutamine <=> Carbamoyl phosphate. 2 ATP + L-Glutamine + HCO3- + H2O <=> 2 ADP + Orthophosphate + L-Glutamate + Carbamoyl phosphate (R00575, EC 6.3.5.5). Catalysed by carbamoyl-phosphate synthase large subunit: carB (SeseC_01475); carbamoyl-phosphate synthase small subunit: carA (SeseC_01477).
3. Carbamoyl phosphate <=> L-Citrulline. Carbamoyl phosphate + L-Ornithine <=> Orthophosphate + L-Citrulline (R01398, EC 2.1.3.3). Catalysed by ornithine carbamoyltransferase: argF (SeseC_00692).
4. L-Citrulline <=> N-(L-Arginino)succinate. Reaction R01954. No gene is listed for this step.
5. N-(L-Arginino)succinate <=> L-Arginine. Reaction R01086. No gene is listed for this step.
6. L-Arginine <=> CO2 + Ammonia. Reaction R13308. No gene is listed for this step.

Further reactions
* (S)-3-Hydroxy-3-methylglutaryl-CoA <=> (R)-Mevalonate. (R)-Mevalonate + CoA + 2 NAD+ <=> (S)-3-Hydroxy-3-methylglutaryl-CoA + 2 NADH + 2 H+ (R02081, EC 1.1.1.88). Catalysed by hydroxymethylglutaryl-CoA reductase: SeseC_01422.
* 3-Methyl-2-oxobutanoic acid <=> L-Valine. L-Valine + 2-Oxoglutarate <=> 3-Methyl-2-oxobutanoic acid + L-Glutamate (R01214, EC 2.6.1.42). Catalysed by branched-chain amino acid aminotransferase: ilvE (SeseC_01501).
* (S)-3-Methyl-2-oxopentanoic acid <=> L-Isoleucine. L-Isoleucine + 2-Oxoglutarate <=> (S)-3-Methyl-2-oxopentanoic acid + L-Glutamate (R02199, EC 2.6.1.42). Catalysed by branched-chain amino acid aminotransferase: ilvE.
* 2-Phosphoglycolate <=> Glycolate. 2-Phosphoglycolate + H2O <=> Glycolate + Orthophosphate (R01334, EC 3.1.3.18). Catalysed by phosphoglycolate phosphatase: gph (SeseC_02582).
* Glycine <=> L-Serine. 5,10-Methylenetetrahydrofolate + Glycine + H2O <=> Tetrahydrofolate + L-Serine (R00945, EC 2.1.2.1). Catalysed by glycine hydroxymethyltransferase: glyA (SeseC_01353).
* Glycine <=> Ammonia. Glycine + Tetrahydrofolate + NAD+ <=> 5,10-Methylenetetrahydrofolate + Ammonia + CO2 + NADH + H+ (R01221, EC 1.4.1.27). Catalysed by dihydrolipoyl dehydrogenase: lpd (SeseC_01576).
* 5-Amino-6-(5'-phospho-D-ribitylamino)uracil <=> 5-Amino-6-(1-D-ribitylamino)uracil. 5-Amino-6-(5'-phospho-D-ribitylamino)uracil + H2O <=> 5-Amino-6-(1-D-ribitylamino)uracil + Orthophosphate (R07280, EC 3.1.3.104). Catalysed by 5-amino-6-(5-phospho-D-ribitylamino)uracil phosphatase: SeseC_00500.
* Riboflavin <=> FMN. ATP + Riboflavin <=> ADP + FMN (R00549, EC 2.7.1.26). Catalysed by riboflavin kinase / FMN adenylyltransferase: ribF (SeseC_01198).
* FMN <=> FAD. ATP + FMN <=> Diphosphate + FAD (R00161, EC 2.7.7.2). Catalysed by riboflavin kinase / FMN adenylyltransferase: ribF.
* D-Fructose 6-phosphate <=> D-Mannose 6-phosphate. D-Mannose 6-phosphate <=> D-Fructose 6-phosphate (R00772, EC 5.3.1.8). Catalysed by mannose-6-phosphate isomerase: manA (SeseC_00431).
* 4-(Cytidine 5'-diphospho)-2-C-methyl-D-erythritol <=> 2-Phospho-4-(cytidine 5'-diphospho)-2-C-methyl-D-erythritol. 4-(Cytidine 5'-diphospho)-2-C-methyl-D-erythritol + ATP <=> 2-Phospho-4-(cytidine 5'-diphospho)-2-C-methyl-D-erythritol + ADP (R05634, EC 2.7.1.148). Catalysed by 4-diphosphocytidyl-2-C-methyl-D-erythritol kinase: ispE (SeseC_00097).
* Anthraniloyl-CoA <=> 2-Methylquinolin-4-ol. Anthraniloyl-CoA + 2 Malonyl-CoA <=> 2-Methylquinolin-4-ol + 3 CO2 + 3 CoA (R12049, EC 2.3.1.-). Catalysed by acyl carrier protein: SeseC_00027, acpP (SeseC_00478).
* L-Methionine <=> S-Adenosyl-L-methionine. Orthophosphate + Diphosphate + S-Adenosyl-L-methionine <=> ATP + L-Methionine + H2O (R00177, EC 2.5.1.6). Catalysed by S-adenosylmethionine synthetase: metK (SeseC_00826), SeseC_00892.
* Chorismate <=> Anthranilate. Chorismate + Ammonia <=> Anthranilate + Pyruvate + H2O (R00985, EC 4.1.3.27). Catalysed by anthranilate synthase component II: trpG (SeseC_02435).
* Chorismate <=> Anthranilate. Chorismate + L-Glutamine <=> Anthranilate + Pyruvate + L-Glutamate (R00986, EC 4.1.3.27). Catalysed by anthranilate synthase component II: trpG.
* 2-Dehydropantoate <=> (R)-Pantoate. (R)-Pantoate + NADP+ <=> 2-Dehydropantoate + NADPH + H+ (R02472, EC 1.1.1.169). Catalysed by 2-dehydropantoate 2-reductase: apbA (SeseC_01455).
* Chorismate <=> Prephenate (R01715, EC 5.4.99.5). Catalysed by chorismate mutase: SeseC_01019.
* trans,trans-Farnesyl diphosphate <=> di-trans,poly-cis-Undecaprenyl diphosphate. trans,trans-Farnesyl diphosphate + 8 Isopentenyl diphosphate <=> di-trans,poly-cis-Undecaprenyl diphosphate + 8 Diphosphate (R06447, EC 2.5.1.31). Catalysed by undecaprenyl diphosphate synthase: uppS (SeseC_02401).
* Acyl-carrier protein + Malonyl-CoA <=> Malonyl-[acyl-carrier protein]. Malonyl-CoA + Acyl-carrier protein <=> CoA + Malonyl-[acyl-carrier protein] (R01626, EC 2.3.1.39). Catalysed by [acyl-carrier-protein] S-malonyltransferase: fabD (SeseC_00480).
* Acetyl-CoA <=> Malonyl-CoA. ATP + Acetyl-CoA + HCO3- <=> ADP + Orthophosphate + Malonyl-CoA (R00742, EC 6.4.1.2). Catalysed by acetyl-CoA carboxylase, biotin carboxylase subunit: accC (SeseC_00485); acetyl-CoA carboxylase carboxyl transferase subunit alpha: accA (SeseC_00487); acetyl-CoA carboxylase carboxyl transferase subunit beta: accD (SeseC_00486); acetyl-CoA carboxylase biotin carboxyl carrier protein: accB (SeseC_00483).
* Malonyl-CoA <=> Dodecanoyl-[acyl-carrier protein]. Malonyl-CoA + Acetyl-CoA <=> Dodecanoyl-[acyl-carrier protein] (R11671). Catalysed by 3-oxoacyl-[acyl-carrier protein] reductase: fabG (SeseC_00481), fabG (SeseC_01995); [acyl-carrier-protein] S-malonyltransferase: fabD.
* Pyruvate <=> Phosphoenolpyruvate. ATP + Pyruvate <=> ADP + Phosphoenolpyruvate (R00200, EC 2.7.1.40). Catalysed by pyruvate kinase: pyk (SeseC_01168).
* Pyruvate <=> Acetyl-CoA. Pyruvate + CoA + NAD+ <=> Acetyl-CoA + CO2 + NADH + H+ (R00209, EC 1.2.1.104). Catalysed by pyruvate dehydrogenase E1 component subunit alpha: pdhA (SeseC_01579); pyruvate dehydrogenase E1 component subunit beta: pdhB (SeseC_01578); dihydrolipoyl dehydrogenase: lpd; pyruvate dehydrogenase E2 component (dihydrolipoyllysine-residue acetyltransferase): aceF (SeseC_01577).
* Dimethylallyl diphosphate <=> tRNA containing 6-isopentenyladenosine. Dimethylallyl diphosphate + tRNA adenine <=> Diphosphate + tRNA containing 6-isopentenyladenosine (R01122, EC 2.5.1.75). Catalysed by tRNA dimethylallyltransferase: miaA (SeseC_01611).
* L-Valine <=> 3-Methyl-2-oxobutanoic acid. L-Valine + Pyruvate <=> 3-Methyl-2-oxobutanoic acid + L-Alanine (R01215, EC 2.6.1.66). Catalysed by alanine-synthesizing transaminase: alaA (SeseC_00453).
* 2-Oxoglutarate <=> Succinyl-CoA. 2-Oxoglutarate + CoA + NAD+ <=> Succinyl-CoA + CO2 + NADH + H+ (R08549, EC 1.2.1.105). Catalysed by dihydrolipoyl dehydrogenase: lpd.
* L-Glutamate <=> L-Glutamyl 5-phosphate. ATP + L-Glutamate <=> ADP + L-Glutamyl 5-phosphate (R00239, EC 2.7.2.11). Catalysed by glutamate 5-kinase: proB (SeseC_02133).
* 3-Phospho-D-glycerate <=> 3-Phospho-D-glyceroyl phosphate. ATP + 3-Phospho-D-glycerate <=> ADP + 3-Phospho-D-glyceroyl phosphate (R01512, EC 2.7.2.3). Catalysed by phosphoglycerate kinase: pgk (SeseC_00326).
* L-Serine <=> Pyruvate. L-Serine <=> Pyruvate + Ammonia (R00220, EC 4.3.1.17). Catalysed by L-serine dehydratase: sdaA (SeseC_02580), sdaA (SeseC_02581).
* 2-Oxo-5-methylthiopentanoic acid <=> Homomethionine. 2-Oxo-5-methylthiopentanoic acid + L-Amino acid <=> Homomethionine + 2-Oxo acid (R08622, EC 2.6.1.-). Catalysed by branched-chain amino acid aminotransferase: ilvE.
* 2-Phospho-D-glycerate <=> Phosphoenolpyruvate. 2-Phospho-D-glycerate <=> Phosphoenolpyruvate + H2O (R00658, EC 4.2.1.11). Catalysed by enolase 1/2/3: eno (SeseC_01044).
* 2-Phospho-D-glycerate <=> 3-Phospho-D-glycerate (R01518, EC 5.4.2.11). Catalysed by 2,3-bisphosphoglycerate-dependent phosphoglycerate mutase: gpmA (SeseC_00766), SeseC_02449.
* Ammonia <=> Carbamoyl phosphate. ATP + Ammonia + HCO3- <=> ADP + Carbamoyl phosphate + H2O (R00150, EC 2.7.2.2). Catalysed by carbamate kinase: arcC (SeseC_00695).
* Ammonia <=> L-Glutamine. L-Glutamine + H2O <=> L-Glutamate + Ammonia (R00256, EC 6.3.5.5). Catalysed by carbamoyl-phosphate synthase large subunit: carB; carbamoyl-phosphate synthase small subunit: carA.
* L-Proline <=> (S)-1-Pyrroline-5-carboxylate. L-Proline + NAD+ <=> (S)-1-Pyrroline-5-carboxylate + NADH + H+ (R01248, EC 1.5.1.2). Catalysed by pyrroline-5-carboxylate reductase: proC (SeseC_02499).
* L-Proline <=> (S)-1-Pyrroline-5-carboxylate. L-Proline + NADP+ <=> (S)-1-Pyrroline-5-carboxylate + NADPH + H+ (R01251, EC 1.5.1.2). Catalysed by pyrroline-5-carboxylate reductase: proC.
* ATP + Glycerol <=> ADP + sn-Glycerol 3-phosphate (R00847, EC 2.7.1.30). Catalysed by glycerol kinase: glpK (SeseC_02145).
* Links Glycerol and Glycerone. Glycerol + NAD+ <=> Glycerone + NADH + H+ (R01034, EC 1.1.1.6). Catalysed by glycerol dehydrogenase: gldA (SeseC_02453).
* Phosphatidate <=> CDP-diacylglycerol. CTP + Phosphatidate <=> Diphosphate + CDP-diacylglycerol (R01799, EC 2.7.7.41). Catalysed by phosphatidate cytidylyltransferase: cdsA (SeseC_02400).
* Phosphatidate <=> 1-Acyl-sn-glycerol 3-phosphate. Phosphatidate + CoA <=> 1-Acyl-sn-glycerol 3-phosphate + Acyl-CoA (R02241, EC 2.3.1.51). Catalysed by 1-acyl-sn-glycerol-3-phosphate acyltransferase: plsC (SeseC_00786).
* 1,2-Diacyl-sn-glycerol <=> Phosphatidate. ATP + 1,2-Diacyl-sn-glycerol <=> ADP + Phosphatidate (R02240, EC 2.7.1.107). Catalysed by diacylglycerol kinase (ATP): SeseC_01054, SeseC_01255.
* ADP <=> ATP. ATP + NDP <=> ADP + Nucleoside triphosphate (R00331, EC 2.7.4.6). Catalysed by nucleoside-diphosphate kinase: ndk (SeseC_01404).
* L-Glutamate 5-semialdehyde <=> L-Glutamyl 5-phosphate. L-Glutamate 5-semialdehyde + Orthophosphate + NADP+ <=> L-Glutamyl 5-phosphate + NADPH + H+ (R03313, EC 1.2.1.41). Catalysed by glutamate-5-semialdehyde dehydrogenase: proA (SeseC_02132).
* sn-Glycerol 3-phosphate <=> Glycerone phosphate. sn-Glycerol 3-phosphate + NAD+ <=> Glycerone phosphate + NADH + H+ (R00842, EC 1.1.1.94). Catalysed by glycerol-3-phosphate dehydrogenase (NAD(P)+): gpsA (SeseC_00256).
* sn-Glycerol 3-phosphate <=> Glycerone phosphate. sn-Glycerol 3-phosphate + NADP+ <=> Glycerone phosphate + NADPH + H+ (R00844, EC 1.1.1.94). Catalysed by glycerol-3-phosphate dehydrogenase (NAD(P)+): gpsA.
* sn-Glycerol 3-phosphate <=> 1-Acyl-sn-glycerol 3-phosphate. Acyl phosphate + sn-Glycerol 3-phosphate <=> 1-Acyl-sn-glycerol 3-phosphate + Orthophosphate (R12241, EC 2.3.1.275). Catalysed by acyl phosphate:glycerol-3-phosphate acyltransferase: plsY (SeseC_01505).
* D-Ribulose 5-phosphate <=> D-Xylulose 5-phosphate (R01529, EC 5.1.3.1). Catalysed by ribulose-phosphate 3-epimerase: rpe (SeseC_00313).
* D-Fructose 6-phosphate <=> D-Fructose 1,6-bisphosphate. ATP + D-Fructose 6-phosphate <=> ADP + D-Fructose 1,6-bisphosphate (R00756, EC 2.7.1.11). Catalysed by 6-phosphofructokinase 1: pfk (SeseC_01167).
* D-Fructose 1,6-bisphosphate <=> Glycerone phosphate + D-Glyceraldehyde 3-phosphate (R01068, EC 4.1.2.13). Catalysed by fructose-bisphosphate aldolase, class II: fbaA (SeseC_02318).
* D-Glyceraldehyde 3-phosphate <=> Glycerone phosphate (R01015, EC 5.3.1.1). Catalysed by triosephosphate isomerase (TIM): tpiA (SeseC_01706).
* D-Glyceraldehyde 3-phosphate <=> 3-Phospho-D-glyceroyl phosphate. D-Glyceraldehyde 3-phosphate + Orthophosphate + NAD+ <=> 3-Phospho-D-glyceroyl phosphate + NADH + H+ (R01061, EC 1.2.1.12). Catalysed by glyceraldehyde 3-phosphate dehydrogenase (phosphorylating): gapA (SeseC_00324).
* D-Glyceraldehyde 3-phosphate + D-Fructose 6-phosphate <=> D-Erythrose 4-phosphate + D-Xylulose 5-phosphate. D-Fructose 6-phosphate + D-Glyceraldehyde 3-phosphate <=> D-Erythrose 4-phosphate + D-Xylulose 5-phosphate (R01067, EC 2.2.1.1). Catalysed by transketolase: tktA (SeseC_00135), dxs (SeseC_00137), tktA (SeseC_02141).
* D-Glyceraldehyde 3-phosphate + Sedoheptulose 7-phosphate <=> D-Xylulose 5-phosphate + D-Ribose 5-phosphate. Sedoheptulose 7-phosphate + D-Glyceraldehyde 3-phosphate <=> D-Ribose 5-phosphate + D-Xylulose 5-phosphate (R01641, EC 2.2.1.1). Catalysed by transketolase: tktA, dxs.
* D-Ribose 5-phosphate <=> 5-Phospho-alpha-D-ribose 1-diphosphate. ATP + D-Ribose 5-phosphate <=> AMP + 5-Phospho-alpha-D-ribose 1-diphosphate (R01049, EC 2.7.6.1). Catalysed by ribose-phosphate pyrophosphokinase: prsA (SeseC_00024), prsA (SeseC_01373).
* D-Ribose 5-phosphate <=> D-Ribulose 5-phosphate (R01056, EC 5.3.1.6). Catalysed by ribose 5-phosphate isomerase A: rpiA (SeseC_01523).
* D-Glyceraldehyde 3-phosphate + Sedoheptulose 7-phosphate <=> D-Erythrose 4-phosphate + D-Fructose 6-phosphate. Sedoheptulose 7-phosphate + D-Glyceraldehyde 3-phosphate <=> D-Erythrose 4-phosphate + D-Fructose 6-phosphate (R08575, EC 2.2.1.2). Catalysed by transaldolase: talA (SeseC_02144), fsaA (SeseC_02454).
* 2-Oxoadipate <=> Glutaryl-CoA. 2-Oxoadipate + CoA + NAD+ <=> Glutaryl-CoA + CO2 + NADH + H+ (R01933, EC 1.2.1.-). Catalysed by dihydrolipoyl dehydrogenase: lpd.
* Deacetylcephalosporin C <=> Cephalosporin C. Cephalosporin C + H2O <=> Deacetylcephalosporin C + Acetate (R03062, EC 3.1.1.41). Catalysed by cephalosporin-C deacetylase: SeseC_00304.
* L-Arginine <=> L-Citrulline. L-Arginine + H2O <=> L-Citrulline + Ammonia (R00552, EC 3.5.3.6). Catalysed by arginine deiminase: arcA (SeseC_00690).
* D-Glucose 1-phosphate <=> alpha-D-Glucose 6-phosphate (R00959, EC 5.4.2.2). Catalysed by phosphoglucomutase: manB (SeseC_00740), manB (SeseC_01237).
* alpha-D-Glucose 6-phosphate <=> beta-D-Glucose 6-phosphate (R02739, EC 5.3.1.9). Catalysed by glucose-6-phosphate isomerase: gpi (SeseC_00235).
* alpha-D-Glucose 6-phosphate <=> beta-D-Fructose 6-phosphate (R02740, EC 5.3.1.9). Catalysed by glucose-6-phosphate isomerase: gpi.
* alpha-D-Glucose 6-phosphate <=> D-Fructose 6-phosphate (R13199, EC 5.3.1.9). Catalysed by glucose-6-phosphate isomerase: gpi.
* D-Glucose 1-phosphate <=> D-Glucose 6-phosphate (R08639, EC 5.4.2.2). Catalysed by phosphoglucomutase: manB.
* D-Glucose 6-phosphate <=> D-Glucose. ATP + D-Glucose <=> ADP + D-Glucose 6-phosphate (R00299, EC 2.7.1.2). Catalysed by glucokinase: glk (SeseC_00709).
* D-Glucose 6-phosphate <=> D-Fructose 6-phosphate (R00771, EC 5.3.1.9). Catalysed by glucose-6-phosphate isomerase: gpi.
* 1D-myo-Inositol 3-phosphate <=> myo-Inositol. 1D-myo-Inositol 3-phosphate + H2O <=> myo-Inositol + Orthophosphate (R01187, EC 3.1.3.25). Catalysed by myo-inositol-1(or 4)-monophosphatase: suhB (SeseC_01201).
* Starch <=> D-Glucose 1-phosphate. Starch + Orthophosphate <=> Amylose + D-Glucose 1-phosphate (R02111, EC 2.4.1.1). Catalysed by glycogen phosphorylase: glgP (SeseC_01062), glgP (SeseC_01616); 4-alpha-glucanotransferase: malQ (SeseC_01617); pullulanase: SeseC_01055.
* Starch <=> Maltose + Dextrin. Starch <=> Dextrin + Maltose (R02112, EC 3.2.1.1, 3.2.1.133). Catalysed by alpha-amylase: amyA (SeseC_01821), amyA (SeseC_02326); cyclomaltodextrinase / maltogenic alpha-amylase / neopullulanase: SeseC_01632.
* Maltodextrin <=> Maltose. Maltodextrin + H2O <=> Maltose (R11262, EC 3.2.1.1, 3.2.1.133). Catalysed by alpha-amylase: amyA; cyclomaltodextrinase / maltogenic alpha-amylase / neopullulanase: SeseC_01632.
* Aminofructose 6-phosphate <=> Iminoerythrose 4-phosphate. Aminofructose 6-phosphate + D-Ribose 5-phosphate <=> Iminoerythrose 4-phosphate + Sedoheptulose 7-phosphate (R06590, EC 2.2.1.1). Catalysed by transketolase: tktA, dxs.
* AMP <=> ADP. ATP + AMP <=> 2 ADP (R00127, EC 2.7.4.3). Catalysed by adenylate kinase: adk (SeseC_00081).
* IMP <=> 1-(5'-Phosphoribosyl)-5-formamido-4-imidazolecarboxamide. IMP + H2O <=> 1-(5'-Phosphoribosyl)-5-formamido-4-imidazolecarboxamide (R01127, EC 3.5.4.10). Catalysed by phosphoribosylaminoimidazolecarboxamide formyltransferase / IMP cyclohydrolase: purH (SeseC_00034).
* IMP <=> Xanthosine 5'-phosphate. IMP + NAD+ + H2O <=> Xanthosine 5'-phosphate + NADH + H+ (R01130, EC 1.1.1.205). Catalysed by IMP dehydrogenase: guaB (SeseC_02601).
* Xanthosine 5'-phosphate <=> Xanthine. Xanthosine 5'-phosphate + Diphosphate <=> Xanthine + 5-Phospho-alpha-D-ribose 1-diphosphate (R02142, EC 2.4.2.22, 2.4.2.8). Catalysed by hypoxanthine phosphoribosyltransferase: hpt (SeseC_00017); xanthine phosphoribosyltransferase: xpt (SeseC_01362).
* Xanthosine 5'-phosphate <=> Xanthosine. Xanthosine 5'-phosphate + H2O <=> Xanthosine + Orthophosphate (R02719, EC 3.1.3.5). Catalysed by 5'-nucleotidase: SeseC_01430.
* Xanthosine <=> Xanthine. Xanthosine + Orthophosphate <=> Xanthine + alpha-D-Ribose 1-phosphate (R02297, EC 2.4.2.1). Catalysed by purine-nucleoside phosphorylase: punA (SeseC_01519).
* L-Asparagine <=> L-Aspartate. ATP + L-Aspartate + Ammonia <=> AMP + Diphosphate + L-Asparagine (R00483, EC 6.3.1.1). Catalysed by aspartate--ammonia ligase: asnA (SeseC_00696).
* L-Asparagine <=> L-Aspartate. L-Asparagine + H2O <=> L-Aspartate + Ammonia (R00485, EC 3.5.1.1). Catalysed by L-asparaginase: ansA (SeseC_00449).
* (S)-Lactate <=> Pyruvate. (S)-Lactate + NAD+ <=> Pyruvate + NADH + H+ (R00703, EC 1.1.1.27). Catalysed by L-lactate dehydrogenase: ldh (SeseC_01349).
* Ethanol <=> Acetaldehyde. Ethanol + NAD+ <=> Acetaldehyde + NADH + H+ (R00754, EC 1.1.1.1). Catalysed by acetaldehyde dehydrogenase / alcohol dehydrogenase: adhE (SeseC_00051); alcohol dehydrogenase, propanol-preferring: adhP (SeseC_00054).
* 5-Phosphoribosylamine <=> 5-Phospho-alpha-D-ribose 1-diphosphate. 5-Phosphoribosylamine + Diphosphate + L-Glutamate <=> L-Glutamine + 5-Phospho-alpha-D-ribose 1-diphosphate + H2O (R01072, EC 2.4.2.14). Catalysed by amidophosphoribosyltransferase: purF (SeseC_00030).
* L-Leucine <=> 4-Methyl-2-oxopentanoate. L-Leucine + 2-Oxoglutarate <=> 4-Methyl-2-oxopentanoate + L-Glutamate (R01090, EC 2.6.1.42). Catalysed by branched-chain amino acid aminotransferase: ilvE.
* alpha-D-Glucose <=> beta-D-Glucose (R01602, EC 5.1.3.3). Catalysed by aldose 1-epimerase: galM (SeseC_02351).
* beta-D-Glucose <=> beta-D-Glucose 6-phosphate. ATP + beta-D-Glucose <=> ADP + beta-D-Glucose 6-phosphate (R01600, EC 2.7.1.2). Catalysed by glucokinase: glk.
* Apo-[acyl-carrier protein] <=> Acyl-carrier protein. CoA + Apo-[acyl-carrier protein] <=> Adenosine 3',5'-bisphosphate + Acyl-carrier protein (R01625, EC 2.7.8.7). Catalysed by holo-[acyl-carrier protein] synthase: acpS (SeseC_00433).
* alpha-D-Glucose <=> alpha-D-Glucose 6-phosphate. ATP + alpha-D-Glucose <=> ADP + alpha-D-Glucose 6-phosphate (R01786, EC 2.7.1.2). Catalysed by glucokinase: glk.
* Bilirubin beta-diglucuronide <=> D-Urobilinogen. Bilirubin beta-diglucuronide + 2 H2O + 3 Reduced acceptor <=> D-Urobilinogen + 2 D-Glucuronate + 3 Acceptor (R04979, EC 3.2.1.31). Catalysed by beta-glucuronidase: gusB (SeseC_00836).
* 5-Phosphoribosylamine <=> 5'-Phosphoribosylglycinamide. ATP + 5-Phosphoribosylamine + Glycine <=> ADP + Orthophosphate + 5'-Phosphoribosylglycinamide (R04144, EC 6.3.4.13). Catalysed by phosphoribosylamine---glycine ligase: purD (SeseC_00037).
* 5'-Phosphoribosylglycinamide <=> 5'-Phosphoribosyl-N-formylglycinamide. 10-Formyltetrahydrofolate + 5'-Phosphoribosylglycinamide <=> Tetrahydrofolate + 5'-Phosphoribosyl-N-formylglycinamide (R04325, EC 2.1.2.2). Catalysed by phosphoribosylglycinamide formyltransferase 1: purN (SeseC_00033).
* 5'-Phosphoribosyl-N-formylglycinamide <=> 2-(Formamido)-N1-(5'-phosphoribosyl)acetamidine. ATP + 5'-Phosphoribosyl-N-formylglycinamide + L-Glutamine + H2O <=> ADP + Orthophosphate + 2-(Formamido)-N1-(5'-phosphoribosyl)acetamidine + L-Glutamate (R04463, EC 6.3.5.3). Catalysed by phosphoribosylformylglycinamidine synthase: purL (SeseC_00029).
* 2-(Formamido)-N1-(5'-phosphoribosyl)acetamidine <=> Aminoimidazole ribotide. ATP + 2-(Formamido)-N1-(5'-phosphoribosyl)acetamidine <=> ADP + Orthophosphate + Aminoimidazole ribotide (R04208, EC 6.3.3.1). Catalysed by phosphoribosylformylglycinamidine cyclo-ligase: purM (SeseC_00031).
* Aminoimidazole ribotide <=> 5-Carboxyamino-1-(5-phospho-D-ribosyl)imidazole. ATP + Aminoimidazole ribotide + HCO3- <=> ADP + Orthophosphate + 5-Carboxyamino-1-(5-phospho-D-ribosyl)imidazole (R07404, EC 6.3.4.18). Catalysed by 5-(carboxyamino)imidazole ribonucleotide synthase: purK (SeseC_00040).
* 5-Carboxyamino-1-(5-phospho-D-ribosyl)imidazole <=> 1-(5-Phospho-D-ribosyl)-5-amino-4-imidazolecarboxylate (R07405, EC 5.4.99.18). Catalysed by 5-(carboxyamino)imidazole ribonucleotide mutase: purE (SeseC_00039).
* 1-(5-Phospho-D-ribosyl)-5-amino-4-imidazolecarboxylate <=> 1-(5'-Phosphoribosyl)-5-amino-4-(N-succinocarboxamide)-imidazole. ATP + 1-(5-Phospho-D-ribosyl)-5-amino-4-imidazolecarboxylate + L-Aspartate <=> ADP + Orthophosphate + 1-(5'-Phosphoribosyl)-5-amino-4-(N-succinocarboxamide)-imidazole (R04591, EC 6.3.2.6). Catalysed by phosphoribosylaminoimidazole-succinocarboxamide synthase: purC (SeseC_00028).
* 1-(5'-Phosphoribosyl)-5-amino-4-(N-succinocarboxamide)-imidazole <=> 1-(5'-Phosphoribosyl)-5-amino-4-imidazolecarboxamide. 1-(5'-Phosphoribosyl)-5-amino-4-(N-succinocarboxamide)-imidazole <=> Fumarate + 1-(5'-Phosphoribosyl)-5-amino-4-imidazolecarboxamide (R04559, EC 4.3.2.2). Catalysed by adenylosuccinate lyase: purB (SeseC_00043).
* 1-(5'-Phosphoribosyl)-5-amino-4-imidazolecarboxamide <=> 1-(5'-Phosphoribosyl)-5-formamido-4-imidazolecarboxamide. 10-Formyltetrahydrofolate + 1-(5'-Phosphoribosyl)-5-amino-4-imidazolecarboxamide <=> Tetrahydrofolate + 1-(5'-Phosphoribosyl)-5-formamido-4-imidazolecarboxamide (R04560, EC 2.1.2.3). Catalysed by phosphoribosylaminoimidazolecarboxamide formyltransferase / IMP cyclohydrolase: purH.
* Links Sinigrin and Sinigrin-6-phosphate. Sinigrin + Protein N(pi)-phospho-L-histidine <=> Sinigrin-6-phosphate + Protein histidine (R13791, EC 2.7.1.-). Catalysed by beta-glucoside PTS system EIICBA component: bglF (SeseC_01768).
* UDP-glucose <=> D-Glucose 1-phosphate. UTP + D-Glucose 1-phosphate <=> Diphosphate + UDP-glucose (R00289, EC 2.7.7.9). Catalysed by UTP--glucose-1-phosphate uridylyltransferase: galU (SeseC_00233), galU (SeseC_00255).
* D-Fructose <=> D-Fructose 6-phosphate. ATP + D-Fructose <=> ADP + D-Fructose 6-phosphate (R00760, EC 2.7.1.4). Catalysed by fructokinase: scrK (SeseC_00430).
* Sucrose <=> D-Fructose. Sucrose + H2O <=> D-Fructose + D-Glucose (R00801, EC 3.2.1.26). Catalysed by beta-fructofuranosidase: sacA (SeseC_00425).
* Enzyme N6-(dihydrolipoyl)lysine + NAD+ <=> Enzyme N6-(lipoyl)lysine + NADH + H+ (R07618, EC 1.8.1.4). Catalysed by dihydrolipoyl dehydrogenase: lpd.
* Sinigrin-6-phosphate + H2O <=> Allyl isothiocyanate + Sulfate + D-Glucose 6-phosphate (R13792, EC 3.2.1.86). Catalysed by 6-phospho-beta-glucosidase: bglB (SeseC_01655), SeseC_01767, bglB (SeseC_02031).

Other genes on the map
* plsX (SeseC_00026): fatty acid/phospholipid synthesis protein [K03621; EC 2.3.1.274]

Modules complete in this genome
* Cysteine biosynthesis, serine => cysteine (M00021)
* C10-C20 isoprenoid biosynthesis, bacteria (M00364)
* Threonine biosynthesis, aspartate => homoserine => threonine (M00018)
* dTDP-L-Rha biosynthesis, Glc-1P => dTDP-L-Rha (M00793)
